BiGGr 562_11345: Transport (part 2 of 2)
Organism: Escherichia coli (genome 562.11345)
132 reactions and 101 genes.
The model file names no subsystems; reactions are grouped by the subsystem or pathway that their identifiers have in BiGG, VMH, KEGG or MetaCyc, so a group may be only a fragment of its pathway.

73. Phosphatidylglycerophosphate transport via ABC system (n-C16:1, periplasm) (__Ecoli_panGEMs__PGP161abcpp)
   ATP(4-) [cytosol] + H2O [cytosol] + Phosphatidylglycerophosphate (dihexadec-9-enoyl, n-C16:1) [cytosol] -> ADP(3-) [cytosol] + hydron [cytosol] + Phosphatidylglycerophosphate (dihexadec-9-enoyl, n-C16:1) [periplasm] + phosphate [cytosol]
   Genes: ECHADIGB_04501

74. Phosphatidylglycerophosphate transport via ABC system (n-C18:1, periplasm) (__Ecoli_panGEMs__PGP181abcpp)
   ATP(4-) [cytosol] + H2O [cytosol] + Phosphatidylglycerophosphate (dioctadec-11-enoyl, n-C18:1) [cytosol] -> ADP(3-) [cytosol] + hydron [cytosol] + Phosphatidylglycerophosphate (dioctadec-11-enoyl, n-C18:1) [periplasm] + phosphate [cytosol]
   Genes: ECHADIGB_04501

75. Phosphatidate transport via ABC system (n-C12:0, periplasm) (__Ecoli_panGEMs__PA120abcpp)
   ATP(4-) [cytosol] + H2O [cytosol] + 1,2-didodecanoyl-sn-glycerol 3-phosphate [cytosol] -> ADP(3-) [cytosol] + hydron [cytosol] + 1,2-didodecanoyl-sn-glycerol 3-phosphate [periplasm] + phosphate [cytosol]
   Genes: ECHADIGB_04501

76. Phosphatidate transport via ABC system (n-C18:1, periplasm) (__Ecoli_panGEMs__PA181abcpp)
   ATP(4-) [cytosol] + H2O [cytosol] + 1,2-dioctadec-11-enoyl-sn-glycerol 3-phosphate [cytosol] -> ADP(3-) [cytosol] + hydron [cytosol] + 1,2-dioctadec-11-enoyl-sn-glycerol 3-phosphate [periplasm] + phosphate [cytosol]
   Genes: ECHADIGB_04501

77. 2-Acyl-sn-glycero-3-phosphoglycerol (n-C14:0) transporter via facilitated diffusion (periplasm) (__Ecoli_panGEMs__2AGPG140tipp)
   2-Acyl-sn-glycero-3-phosphoglycerol (n-C14:0) [periplasm] -> 2-Acyl-sn-glycero-3-phosphoglycerol (n-C14:0) [cytosol]
   Genes: ECHADIGB_01985

78. 2-Acyl-sn-glycero-3-phosphoglycerol (n-C16:0) transporter via facilitated diffusion (periplasm) (__Ecoli_panGEMs__2AGPG160tipp)
   2-Acyl-sn-glycero-3-phosphoglycerol (n-C16:0) [periplasm] -> 2-Acyl-sn-glycero-3-phosphoglycerol (n-C16:0) [cytosol]
   Genes: ECHADIGB_01985

79. Phosphatidylglycerol transport via ABC system (n-C16:0, periplasm) (__Ecoli_panGEMs__PG160abcpp)
   ATP(4-) [cytosol] + H2O [cytosol] + Phosphatidylglycerol (dihexadecanoyl, n-C16:0) [cytosol] -> ADP(3-) [cytosol] + hydron [cytosol] + Phosphatidylglycerol (dihexadecanoyl, n-C16:0) [periplasm] + phosphate [cytosol]
   Genes: ECHADIGB_04501

80. Phosphatidylglycerophosphate transport via ABC system (n-C14:0, periplasm) (__Ecoli_panGEMs__PGP140abcpp)
   ATP(4-) [cytosol] + H2O [cytosol] + Phosphatidylglycerophosphate (ditetradecanoyl, n-C14:0) [cytosol] -> ADP(3-) [cytosol] + hydron [cytosol] + Phosphatidylglycerophosphate (ditetradecanoyl, n-C14:0) [periplasm] + phosphate [cytosol]
   Genes: ECHADIGB_04501

81. Maltohexaose transport via diffusion (extracellular to periplasm) irreversible (__Ecoli_panGEMs__MALTHXtexi)
   Maltohexaose [extracellular space] -> Maltohexaose [periplasm]
   Genes: ECHADIGB_00661

82. Maltohexaose transport via ABC system (periplasm) (__Ecoli_panGEMs__MALTHXabcpp)
   ATP(4-) [cytosol] + H2O [cytosol] + Maltohexaose [periplasm] -> ADP(3-) [cytosol] + hydron [cytosol] + Maltohexaose [cytosol] + phosphate [cytosol]
   Genes: ECHADIGB_00664 and ECHADIGB_00666 and ECHADIGB_00665 and ECHADIGB_00662

83. 2,3-diaminopropionate transport via diffusion (__Ecoli_panGEMs__23DAPPAtex)
   2,3-diaminopropionate [extracellular space] <-> 2,3-diaminopropionate [periplasm]
   Genes: ECHADIGB_05241 or ECHADIGB_04486 or ECHADIGB_03611 or ECHADIGB_02603

84. Murein polymerizing transglycosylase (__Ecoli_panGEMs__MPTG)
   2 undecaprenyldiphospho-N-acetyl-(N-acetylglucosaminyl)muramoyl-L-alanyl-D-gamma-glutamyl-meso-2,6-diaminopimeloyl-D-alanyl-D-alanine(4-) [cytosol] -> 2 hydron [cytosol] + Two linked disacharide pentapeptide murein units (uncrosslinked, middle of chain) [periplasm] + 2 ditrans,polycis-undecaprenyl diphosphate(3-) [cytosol]
   Genes: (ECHADIGB_04071 and ECHADIGB_00217 and ECHADIGB_01592) or (ECHADIGB_01429 and ECHADIGB_04071 and ECHADIGB_00217) or (ECHADIGB_02308 and ECHADIGB_04071 and ECHADIGB_00217) or (ECHADIGB_00159 and ECHADIGB_04071 and ECHADIGB_00217)

85. Murein polymerizing transglycosylase 2 (three linked units) (__Ecoli_panGEMs__MPTG2)
   Two linked disacharide pentapeptide murein units (uncrosslinked, middle of chain) [periplasm] + undecaprenyldiphospho-N-acetyl-(N-acetylglucosaminyl)muramoyl-L-alanyl-D-gamma-glutamyl-meso-2,6-diaminopimeloyl-D-alanyl-D-alanine(4-) [cytosol] -> hydron [cytosol] + Three linked disacharide pentapeptide murein units (uncrosslinked, middle of chain) [periplasm] + ditrans,polycis-undecaprenyl diphosphate(3-) [cytosol]
   Genes: (ECHADIGB_00159 and ECHADIGB_04071 and ECHADIGB_00217) or (ECHADIGB_04071 and ECHADIGB_00217 and ECHADIGB_01592) or (ECHADIGB_01429 and ECHADIGB_04071 and ECHADIGB_00217) or (ECHADIGB_02308 and ECHADIGB_04071 and ECHADIGB_00217)

86. glucose transport via diffusion (extracellular to periplasm) (GLCtex:2)
   D-glucopyranose [extracellular space] <-> D-glucopyranose [periplasm]
   Genes: ECHADIGB_05241 or ECHADIGB_04486 or ECHADIGB_03611 or ECHADIGB_02603

87. Core oligosaccharide lipid A transport via ABC system (periplasm) (__Ecoli_panGEMs__COLIPAabcpp)
   ATP(4-) [cytosol] + Core oligosaccharide lipid A [cytosol] + H2O [cytosol] -> ADP(3-) [cytosol] + Core oligosaccharide lipid A [periplasm] + hydron [cytosol] + phosphate [cytosol]
   Genes: ECHADIGB_04501

88. Core oligosaccharide lipid A transport via ABC system (periplasm to extracellular) (__Ecoli_panGEMs__COLIPAabctex)
   ATP(4-) [cytosol] + Core oligosaccharide lipid A [periplasm] + H2O [cytosol] -> ADP(3-) [cytosol] + Core oligosaccharide lipid A [extracellular space] + hydron [cytosol] + phosphate [cytosol]
   Genes: ECHADIGB_04831 and ECHADIGB_01600 and ECHADIGB_00434 and ECHADIGB_01599 and ECHADIGB_01601 and ECHADIGB_00250 and ECHADIGB_00435

89. Phosphatidylethanolamine transport via ABC system (n-C14:1, periplasm) (__Ecoli_panGEMs__PE141abcpp)
   ATP(4-) [cytosol] + H2O [cytosol] + Phosphatidylethanolamine (ditetradec-7-enoyl, n-C14:1) [cytosol] -> ADP(3-) [cytosol] + hydron [cytosol] + Phosphatidylethanolamine (ditetradec-7-enoyl, n-C14:1) [periplasm] + phosphate [cytosol]
   Genes: ECHADIGB_04501

90. Phosphatidylethanolamine transport via ABC system (n-C16:1, periplasm) (__Ecoli_panGEMs__PE161abcpp)
   ATP(4-) [cytosol] + H2O [cytosol] + Phosphatidylethanolamine (dihexadec-9enoyl, n-C16:1) [cytosol] -> ADP(3-) [cytosol] + hydron [cytosol] + Phosphatidylethanolamine (dihexadec-9enoyl, n-C16:1) [periplasm] + phosphate [cytosol]
   Genes: ECHADIGB_04501

91. Phosphatidylglycerol transport via ABC system (n-C14:0, periplasm) (__Ecoli_panGEMs__PG140abcpp)
   ATP(4-) [cytosol] + H2O [cytosol] + Phosphatidylglycerol (ditetradecanoyl, n-C14:0) [cytosol] -> ADP(3-) [cytosol] + hydron [cytosol] + Phosphatidylglycerol (ditetradecanoyl, n-C14:0) [periplasm] + phosphate [cytosol]
   Genes: ECHADIGB_04501

92. Phosphatidylglycerol transport via ABC system (n-C14:1, periplasm) (__Ecoli_panGEMs__PG141abcpp)
   ATP(4-) [cytosol] + H2O [cytosol] + Phosphatidylglycerol (ditetradec-7-enoyl, n-C14:1) [cytosol] -> ADP(3-) [cytosol] + hydron [cytosol] + Phosphatidylglycerol (ditetradec-7-enoyl, n-C14:1) [periplasm] + phosphate [cytosol]
   Genes: ECHADIGB_04501

93. Phosphatidylglycerol transport via ABC system (n-C18:0, periplasm) (__Ecoli_panGEMs__PG180abcpp)
   ATP(4-) [cytosol] + H2O [cytosol] + Phosphatidylglycerol (dioctadecanoyl, n-C18:0) [cytosol] -> ADP(3-) [cytosol] + hydron [cytosol] + Phosphatidylglycerol (dioctadecanoyl, n-C18:0) [periplasm] + phosphate [cytosol]
   Genes: ECHADIGB_04501

94. Phosphatidylglycerol transport via ABC system (n-C18:1, periplasm) (__Ecoli_panGEMs__PG181abcpp)
   ATP(4-) [cytosol] + H2O [cytosol] + Phosphatidylglycerol (dioctadec-11-enoyl, n-C18:1) [cytosol] -> ADP(3-) [cytosol] + hydron [cytosol] + Phosphatidylglycerol (dioctadec-11-enoyl, n-C18:1) [periplasm] + phosphate [cytosol]
   Genes: ECHADIGB_04501

95. Phosphatidylglycerophosphate transport via ABC system (n-C14:1, periplasm) (__Ecoli_panGEMs__PGP141abcpp)
   ATP(4-) [cytosol] + H2O [cytosol] + Phosphatidylglycerophosphate (ditetradec-7-enoyl, n-C14:1) [cytosol] -> ADP(3-) [cytosol] + hydron [cytosol] + Phosphatidylglycerophosphate (ditetradec-7-enoyl, n-C14:1) [periplasm] + phosphate [cytosol]
   Genes: ECHADIGB_04501

96. Phosphatidylglycerophosphate transport via ABC system (n-C16:0, periplasm) (__Ecoli_panGEMs__PGP160abcpp)
   ATP(4-) [cytosol] + H2O [cytosol] + Phosphatidylglycerophosphate (dihexadecanoyl, n-C16:0) [cytosol] -> ADP(3-) [cytosol] + hydron [cytosol] + Phosphatidylglycerophosphate (dihexadecanoyl, n-C16:0) [periplasm] + phosphate [cytosol]
   Genes: ECHADIGB_04501

97. Phosphatidylglycerophosphate transport via ABC system (n-C18:0, periplasm) (__Ecoli_panGEMs__PGP180abcpp)
   ATP(4-) [cytosol] + H2O [cytosol] + Phosphatidylglycerophosphate (dioctadecanoyl, n-C18:0) [cytosol] -> ADP(3-) [cytosol] + hydron [cytosol] + Phosphatidylglycerophosphate (dioctadecanoyl, n-C18:0) [periplasm] + phosphate [cytosol]
   Genes: ECHADIGB_04501

98. Phosphatidylglycerol transport via ABC system (n-C12:0, periplasm) (__Ecoli_panGEMs__PG120abcpp)
   ATP(4-) [cytosol] + H2O [cytosol] + Phosphatidylglycerol (didodecanoyl, n-C12:0) [cytosol] -> ADP(3-) [cytosol] + hydron [cytosol] + Phosphatidylglycerol (didodecanoyl, n-C12:0) [periplasm] + phosphate [cytosol]
   Genes: ECHADIGB_04501

99. Phosphatidylethanolamine transport via ABC system (n-C14:0, periplasm) (__Ecoli_panGEMs__PE140abcpp)
   ATP(4-) [cytosol] + H2O [cytosol] + Phosphatidylethanolamine (ditetradecanoyl, n-C14:0) [cytosol] -> ADP(3-) [cytosol] + hydron [cytosol] + Phosphatidylethanolamine (ditetradecanoyl, n-C14:0) [periplasm] + phosphate [cytosol]
   Genes: ECHADIGB_04501

100. 2-Acyl-sn-glycero-3-phosphoethanolamine (n-C14:1) transporter via facilitated diffusion (periplasm) (__Ecoli_panGEMs__2AGPE141tipp)
   2-Acyl-sn-glycero-3-phosphoethanolamine (n-C14:1) [periplasm] -> 2-Acyl-sn-glycero-3-phosphoethanolamine (n-C14:1) [cytosol]
   Genes: ECHADIGB_01985

101. 2-Acyl-sn-glycero-3-phosphoethanolamine (n-C16:1) transporter via facilitated diffusion (periplasm) (__Ecoli_panGEMs__2AGPE161tipp)
   2-Acyl-sn-glycero-3-phosphoethanolamine (n-C16:1) [periplasm] -> 2-Acyl-sn-glycero-3-phosphoethanolamine (n-C16:1) [cytosol]
   Genes: ECHADIGB_01985

102. 2-Acyl-sn-glycero-3-phosphatidate (n-C16:1) transporter via facilitated diffusion (periplasm) (__Ecoli_panGEMs__2AGPA161tipp)
   2-hexadec-9-enoyl-sn-glycerol 3-phosphate [periplasm] -> 2-hexadec-9-enoyl-sn-glycerol 3-phosphate [cytosol]
   Genes: ECHADIGB_01985

103. 2-Acyl-sn-glycero-3-phosphatidate (n-C18:1) transporter via facilitated diffusion (periplasm) (__Ecoli_panGEMs__2AGPA181tipp)
   2-octadec-11-enoyl-sn-glycerol 3-phosphate [periplasm] -> 2-octadec-11-enoyl-sn-glycerol 3-phosphate [cytosol]
   Genes: ECHADIGB_01985

104. 2-Acyl-sn-glycero-3-phosphoglycerol (n-C12:0) transporter via facilitated diffusion (periplasm) (__Ecoli_panGEMs__2AGPG120tipp)
   2-Acyl-sn-glycero-3-phosphoglycerol (n-C12:0) [periplasm] -> 2-Acyl-sn-glycero-3-phosphoglycerol (n-C12:0) [cytosol]
   Genes: ECHADIGB_01985

105. Phosphatidate transport via ABC system (n-C14:1, periplasm) (__Ecoli_panGEMs__PA141abcpp)
   ATP(4-) [cytosol] + H2O [cytosol] + 1,2-ditetradec-7-enoyl-sn-glycerol 3-phosphate [cytosol] -> ADP(3-) [cytosol] + hydron [cytosol] + 1,2-ditetradec-7-enoyl-sn-glycerol 3-phosphate [periplasm] + phosphate [cytosol]
   Genes: ECHADIGB_04501

106. Phosphatidate transport via ABC system (n-C16:1, periplasm) (__Ecoli_panGEMs__PA161abcpp)
   ATP(4-) [cytosol] + H2O [cytosol] + 1,2-dihexadec-9-enoyl-sn-glycerol 3-phosphate [cytosol] -> ADP(3-) [cytosol] + hydron [cytosol] + 1,2-dihexadec-9-enoyl-sn-glycerol 3-phosphate [periplasm] + phosphate [cytosol]
   Genes: ECHADIGB_04501

107. Phosphatidate transport via ABC system (n-C18:0, periplasm) (__Ecoli_panGEMs__PA180abcpp)
   ATP(4-) [cytosol] + H2O [cytosol] + 1,2-dioctadecanoyl-sn-glycerol 3-phosphate [cytosol] -> ADP(3-) [cytosol] + hydron [cytosol] + 1,2-dioctadecanoyl-sn-glycerol 3-phosphate [periplasm] + phosphate [cytosol]
   Genes: ECHADIGB_04501

108. Phosphatidylethanolamine transport via ABC system (n-C12:0, periplasm) (__Ecoli_panGEMs__PE120abcpp)
   ATP(4-) [cytosol] + H2O [cytosol] + Phosphatidylethanolamine (didodecanoyl, n-C12:0) [cytosol] -> ADP(3-) [cytosol] + hydron [cytosol] + Phosphatidylethanolamine (didodecanoyl, n-C12:0) [periplasm] + phosphate [cytosol]
   Genes: ECHADIGB_04501

109. DsbA protein reoxidation reaction (aerobic) (__Ecoli_panGEMs__DSBAO1)
   Periplasmic protein disulfide isomerase I (reduced) [periplasm] + ubiquinone-8 [cytosol] -> Periplasmic protein disulfide isomerase I (oxidized) [periplasm] + ubiquinol-8 [cytosol]
   Genes: ECHADIGB_03914 and ECHADIGB_00863

110. Thiol:disulfide reductase (DsbC) (__Ecoli_panGEMs__TDSR1)
   Protein disulfide isomerase II (oxidized) [periplasm] + Fused thiol:disulfide interchange protein (reduced) [cytosol] -> Protein disulfide isomerase II (reduced) [periplasm] + Fused thiol:disulfide interchange protein (oxidized) [cytosol]
   Genes: ECHADIGB_01907 and ECHADIGB_00557

111. 2-Acyl-sn-glycero-3-phosphoethanolamine (n-C18:1) transporter via facilitated diffusion (periplasm) (__Ecoli_panGEMs__2AGPE181tipp)
   2-Acyl-sn-glycero-3-phosphoethanolamine (n-C18:1) [periplasm] -> 2-Acyl-sn-glycero-3-phosphoethanolamine (n-C18:1) [cytosol]
   Genes: ECHADIGB_01985

112. 2-Acyl-sn-glycero-3-phosphatidate (n-C14:0) transporter via facilitated diffusion (periplasm) (__Ecoli_panGEMs__2AGPA140tipp)
   2-tetradecanoyl-sn-glycerol 3-phosphate [periplasm] -> 2-tetradecanoyl-sn-glycerol 3-phosphate [cytosol]
   Genes: ECHADIGB_01985

113. 2-Acyl-sn-glycero-3-phosphatidate (n-C16:0) transporter via facilitated diffusion (periplasm) (__Ecoli_panGEMs__2AGPA160tipp)
   2-hexadecanoyl-sn-glycerol 3-phosphate [periplasm] -> 2-hexadecanoyl-sn-glycerol 3-phosphate [cytosol]
   Genes: ECHADIGB_01985

114. 2-Acyl-sn-glycero-3-phosphatidate (n-C18:0) transporter via facilitated diffusion (periplasm) (__Ecoli_panGEMs__2AGPA180tipp)
   2-octadecanoyl-sn-glycerol 3-phosphate [periplasm] -> 2-octadecanoyl-sn-glycerol 3-phosphate [cytosol]
   Genes: ECHADIGB_01985

115. 2-Acyl-sn-glycero-3-phosphatidate (n-C14:1) transporter via facilitated diffusion (periplasm) (__Ecoli_panGEMs__2AGPA141tipp)
   2-tetradec-7-enoyl-sn-glycerol 3-phosphate [periplasm] -> 2-tetradec-7-enoyl-sn-glycerol 3-phosphate [cytosol]
   Genes: ECHADIGB_01985

116. Phosphatidylethanolamine transport via ABC system (n-C18:1, periplasm) (__Ecoli_panGEMs__PE181abcpp)
   ATP(4-) [cytosol] + H2O [cytosol] + Phosphatidylethanolamine (dioctadec-11-enoyl, n-C18:1) [cytosol] -> ADP(3-) [cytosol] + hydron [cytosol] + Phosphatidylethanolamine (dioctadec-11-enoyl, n-C18:1) [periplasm] + phosphate [cytosol]
   Genes: ECHADIGB_04501

117. Thiol:disulfide reductase (DsbG) (__Ecoli_panGEMs__TDSR2)
   Fused thiol:disulfide interchange protein (reduced) [cytosol] + Periplasmic disulfide isomerase/thiol-disulphide oxidase (oxidized) [periplasm] -> Fused thiol:disulfide interchange protein (oxidized) [cytosol] + Periplasmic disulfide isomerase/thiol-disulphide oxidase (reduced) [periplasm]
   Genes: ECHADIGB_04867 and ECHADIGB_00557

118. Arabinose modified core oligosaccharide lipid A transport via ABC system (periplasm to extracellular) (__Ecoli_panGEMs__ACOLIPAabctex)
   4-Amino-4-deoxy-L-arabinose modified core oligosaccharide lipid A [periplasm] + ATP(4-) [cytosol] + H2O [cytosol] -> 4-Amino-4-deoxy-L-arabinose modified core oligosaccharide lipid A [extracellular space] + ADP(3-) [cytosol] + hydron [cytosol] + phosphate [cytosol]
   Genes: ECHADIGB_00434 and ECHADIGB_00435 and ECHADIGB_01601 and ECHADIGB_01599 and ECHADIGB_01600 and ECHADIGB_00250 and ECHADIGB_04831

119. Enterobacterial common antigen (x4) core oligosaccharide lipid A transport via ABC system (periplasm to extracellular) (__Ecoli_panGEMs__ECA4COLIPAabctex)
   ATP(4-) [cytosol] + (enterobacterial common antigen)x4 core oligosaccharide lipid A [periplasm] + H2O [cytosol] -> ADP(3-) [cytosol] + (enterobacterial common antigen)x4 core oligosaccharide lipid A [extracellular space] + hydron [cytosol] + phosphate [cytosol]
   Genes: ECHADIGB_00434 and ECHADIGB_00435 and ECHADIGB_01601 and ECHADIGB_01599 and ECHADIGB_01600 and ECHADIGB_00250 and ECHADIGB_04831

120. Core oligosaccharide lipid A diphosphate transport via ABC system (periplasm to extracellular) (__Ecoli_panGEMs__COLIPAPabctex)
   ATP(4-) [cytosol] + Core oligosaccharide lipid A diphosphate [periplasm] + H2O [cytosol] -> ADP(3-) [cytosol] + Core oligosaccharide lipid A diphosphate [extracellular space] + hydron [cytosol] + phosphate [cytosol]
   Genes: ECHADIGB_00434 and ECHADIGB_00435 and ECHADIGB_01601 and ECHADIGB_01599 and ECHADIGB_01600 and ECHADIGB_00250 and ECHADIGB_04831

121. 23dhbsz3 Fe III transport via ABC system periplasm (__Ecoli_panGEMs__DHBSZ3FEabcpp)
   ATP(4-) [cytosol] + 2-3-dihydroxybenzoylserine trimer-Fe-III [periplasm] + H2O [cytosol] -> ADP(3-) [cytosol] + 2-3-dihydroxybenzoylserine trimer-Fe-III [cytosol] + hydron [cytosol] + phosphate [cytosol]
   Genes: ECHADIGB_04884 and ECHADIGB_04883 and ECHADIGB_04882 and ECHADIGB_04880

122. FAD transporter, periplasm (__Ecoli_panGEMs__FADt)
   FAD [cytosol] -> FAD [periplasm]
   Genes: ECHADIGB_02927

123. Transport of poly-?-1,6-N-acetyl-D-glucosamine (poly-?-1,6-N-acetyl-D-glucosamine synthase) (__Ecoli_panGEMs__PUACGAMtr)
   Poly-?-1,6-N-acetyl-D-glucosamine [cytosol] -> Poly-?-1,6-N-acetyl-D-glucosamine [periplasm]
   Genes: ECHADIGB_04233 and ECHADIGB_04232

124. FAD transport, outer membrane (__Ecoli_panGEMs__FADtex)
   FAD [periplasm] <-> FAD [extracellular space]
   Genes: ECHADIGB_05241 or ECHADIGB_02603 or ECHADIGB_03611 or ECHADIGB_04486

125. 1-O-methyl-Beta-D-glucuronate via diffusion (extracellular) (__Ecoli_panGEMs__METGLCURtex)
   1-O-methyl-Beta-D-glucuronate [extracellular space] <-> 1-O-methyl-Beta-D-glucuronate [periplasm]
   Genes: ECHADIGB_03611 or ECHADIGB_05241 or ECHADIGB_02603 or ECHADIGB_04486

126. FMN transporter, periplasm (__Ecoli_panGEMs__FMNt)
   FMN [cytosol] -> FMN [periplasm]
   Genes: ECHADIGB_02927

127. FMN transport, outer membrane (__Ecoli_panGEMs__FMNtex)
   FMN [periplasm] <-> FMN [extracellular space]
   Genes: ECHADIGB_04486 or ECHADIGB_05241 or ECHADIGB_02603 or ECHADIGB_03611

128. manganese transport in via permease (no H+) (MN2tpp:2)
   manganese(2+) [cytosol] -> manganese(2+) [periplasm]
   Genes: ECHADIGB_03182

129. O16 antigen (x4) core oligosaccharide lipid A transport via ABC system (periplasm to extracellular) (__Ecoli_panGEMs__O16A4COLIPAabctex)
   ATP(4-) [cytosol] + H2O [cytosol] + (O16 antigen)x4 core oligosaccharide lipid A [periplasm] -> ADP(3-) [cytosol] + hydron [cytosol] + (O16 antigen)x4 core oligosaccharide lipid A [extracellular space] + phosphate [cytosol]
   Genes: ECHADIGB_00434 and ECHADIGB_00435 and ECHADIGB_01601 and ECHADIGB_01599 and ECHADIGB_01600 and ECHADIGB_00250 and ECHADIGB_04831

130. Phosphoethanolamine lipid A transport via ABC system (periplasm to extracellular) (__Ecoli_panGEMs__ENLIPAabctex)
   ATP(4-) [cytosol] + Phosphoethanolamine KDO(2)-lipid (A) [periplasm] + H2O [cytosol] -> ADP(3-) [cytosol] + Phosphoethanolamine KDO(2)-lipid (A) [extracellular space] + hydron [cytosol] + phosphate [cytosol]
   Genes: ECHADIGB_00434 and ECHADIGB_00435 and ECHADIGB_01601 and ECHADIGB_01599 and ECHADIGB_01600 and ECHADIGB_00250 and ECHADIGB_04831

131. O16 antigen (flippase, cytoplasm to periplasm) (__Ecoli_panGEMs__O16AUNDtpp)
   O16 antigen undecaprenyl diphosphate [cytosol] -> O16 antigen undecaprenyl diphosphate [periplasm]
   Genes: GAP

132. Phosphoethanolamine lipid IVa transport via vector periplasm to extracellular (__Ecoli_panGEMs__ENLIPIDAt2ex)
   1' Phosphoethanolamin lipidIVa [periplasm] -> Periplasmic lipid A binding protein [periplasm] + 1' Phosphoethanolamin lipidIVa [extracellular space]
   Genes: ECHADIGB_03628